Nwino SBML fbc format (chaplenf/microBiome-v2.1): Lipopolysaccharide biosynthesis
Organism: an organism or community that the file does not name
18 reactions and 13 genes.
The model file names no subsystems; reactions are grouped by the subsystem or pathway that their identifiers have in BiGG, VMH, KEGG or MetaCyc, so a group may be only a fragment of its pathway.

- Sedoheptulose7-phosphate ⇌ D-Glycero-D-manno-heptose7-phosphate in the cytosol. sedoheptulose 7-phosphate isomerase (EC 5.3.1.28), encoded by peg__SBML_DOT__1770.
- ATP + D-Glycero-D-manno-heptose7-phosphate ⇌ ADP + D-Glycero-D-manno-heptose1-7-bisphosphate in the cytosol. D-glycero-D-manno-heptose 7-phosphate kinase (EC 2.7.1.167), encoded by peg__SBML_DOT__1773.
- H2O + D-Glycero-D-manno-heptose1-7-bisphosphate → Phosphate + H+ + D-Glycero-D-manno-heptose1-phosphate in the cytosol. D-glycero-D-manno-heptose 1,7-bisphosphate phosphatase (EC 3.1.3.82), encoded by INITIAL_GAP_FILLING.
- ATP + D-Glycero-D-manno-heptose1-phosphate ⇌ PPi + ADP-D-glycero-D-manno-heptose in the cytosol. D-glycero-D-manno-hepose 1-phosphate adenyltransferase (EC 2.7.7.70), encoded by peg__SBML_DOT__1773.
- ADP-D-glycero-D-manno-heptose ⇌ ADP-L-glycero-D-manno-heptose in the cytosol. ADP-D-glycero-D-manno-heptose 6-epimerase (EC 5.1.3.20), encoded by peg__SBML_DOT__1772.
- H2O + Phosphoenolpyruvate + D-Arabinose5-phosphate → Phosphate + H+ + 3-Deoxy-D-manno-octulosonate8-phosphate in the cytosol. 2-Dehydro-3-deoxy-D-octonate-8-phosphate (EC 2.5.1.55, 4.1.2.16), encoded by peg__SBML_DOT__1885.
- H2O + 3-Deoxy-D-manno-octulosonate8-phosphate → Phosphate + H+ + KDO in the cytosol. 3-Deoxy-D-manno-octulosonate-8-phosphate 8-phosphohydrolase (EC 3.1.3.45), encoded by GAP_FILLING.
- CTP + KDO → PPi + CMP-KDO in the cytosol. CTP:3-deoxy-D-manno-octulosonate cytidylyltransferase (EC 2.7.7.38), encoded by peg__SBML_DOT__755.
- CMP-KDO + Lipid IV(A) ⇌ CMP + KDO-lipid IV(A) in the cytosol. 3-deoxy-D-manno-octulosonic acid transferase (EC 2.4.99.12), encoded by peg__SBML_DOT__2458.
- CMP-KDO + KDO-lipid IV(A) ⇌ CMP + kdo2-lipid iva in the cytosol. 3-deoxy-D-manno-octulosonic acid transferase (EC 2.4.99.13), encoded by peg__SBML_DOT__2458.
- kdo2-lipid iva + Dodecanoyl-ACP → Lauroyl-KDO2-lipid IV(A) + ACP in the cytosol. Endotoxin Synthesis (lauroyl transferase) (EC 2.3.1.-, 2.3.1.241), encoded by INITIAL_GAP_FILLING.
- Lauroyl-KDO2-lipid IV(A) + Myristoyl-ACP → kdo2-lipid a + ACP in the cytosol. Endotoxin Synthesis (myristoyl transferase) (EC 2.3.1.-), encoded by INITIAL_GAP_FILLING.
- UDP-N-acetylglucosamine + HMA → UDP-3-O-(beta-hydroxymyristoyl)-N-acetylglucosamine + ACP in the cytosol. (R)-3-Hydroxytetradecanoly-[acyl-carrier-protein]:UDP-N-acetyl- (EC 2.3.1.129), encoded by peg__SBML_DOT__2040.
- H2O + UDP-3-O-(beta-hydroxymyristoyl)-N-acetylglucosamine ⇌ Acetate + UDP-3-O-(beta-hydroxymyristoyl)-D-glucosamine in the cytosol. UDP-3-O-acetylglucosamine deacetylase (EC 3.5.1.108), encoded by peg__SBML_DOT__1761.
- UDP-3-O-(beta-hydroxymyristoyl)-D-glucosamine + HMA → H+ + UDP-2,3-bis(3-hydroxytetradecanoyl)glucosamine + ACP in the cytosol. UDP-3-O-(3-hydroxymyristoyl)glucosamine acyltransferase (EC 2.3.1.191), encoded by peg__SBML_DOT__2042.
- H2O + UDP-2,3-bis(3-hydroxytetradecanoyl)glucosamine → UMP + Lipid X in the cytosol. UDP-2,3-bis(3-hydroxytetradecanoyl)glucosamine diphosphatase (EC 3.6.1.54), encoded by INITIAL_GAP_FILLING.
- UDP-2,3-bis(3-hydroxytetradecanoyl)glucosamine + Lipid X ⇌ UDP + Lipid A disaccharide in the cytosol. UDP-2,3-bis(3-hydroxytetradecanoyl)-beta-D-glucosamine:2,3-bis-(3- (EC 2.4.1.182), encoded by peg__SBML_DOT__2038.
- ATP + Lipid A disaccharide ⇌ ADP + Lipid IV(A) in the cytosol. ATP:2,3,2',3'-tetrakis(3-hydroxytetradecanoyl)-D-glucosaminyl-beta- (EC 2.7.1.130), encoded by peg__SBML_DOT__2457.